One subsystem of akk_GCF_023516715.1 (Zhangjyfree/fast-mic-manuscript), a genome-scale metabolic model of an organism or community that the file does not name: 26 reactions and 5 genes.

- D-glucose-6-phosphate <=> D-fructose-6-phosphate in the cytosol. D-glucose-6-phosphate aldose-ketose-isomerase (EC 5.3.1.9), encoded by NZ_JAMGSI010000001_1_848.
- ATP + D-fructose-6-phosphate => H+ + ADP + D-fructose-1,6-bisphosphate in the cytosol. ATP:D-fructose-6-phosphate 1-phosphotransferase (EC 2.7.1.11), encoded by NZ_JAMGSI010000001_1_273 or NZ_JAMGSI010000001_1_3.
- D-fructose-1,6-bisphosphate <=> Glycerone-phosphate + Glyceraldehyde3-phosphate in the cytosol. D-fructose-1,6-bisphosphate D-glyceraldehyde-3-phosphate-lyase (glycerone-phosphate-forming) (EC 4.1.2.13), encoded by NZ_JAMGSI010000002_1_601.
- H+ + NADH + Glycerone-phosphate => NAD + Glycerol-3-phosphate in the cytosol. sn-Glycerol-3-phosphate:NAD+ 2-oxidoreductase (EC 1.1.1.94), encoded by NZ_JAMGSI010000002_1_498.
- Sedoheptulose 1,7-bisphosphate <=> Glycerone-phosphate + D-Erythrose4-phosphate in the cytosol. Sedoheptulose 1,7-bisphosphate D-glyceraldehyde-3-phosphate-lyase (EC 4.1.2.13), encoded by NZ_JAMGSI010000002_1_601.
- D-fructose-1-phosphate <=> Glycerone-phosphate + D-Glyceraldehyde in the cytosol. D-Fructose 1-phosphate D-glyceraldehyde-3-phosphate-lyase (EC 4.1.2.13), encoded by NZ_JAMGSI010000002_1_601.
- 1,6-di-O-phosphonato-beta-D-fructofuranose <=> Glycerone-phosphate + Glyceraldehyde3-phosphate in the cytosol. beta-D-fructose-1,6-bisphosphate D-glyceraldehyde-3-phosphate-lyase (glycerone-phosphate-forming) (EC 4.1.2.13), encoded by NZ_JAMGSI010000002_1_601.
- CTP + D-fructose-6-phosphate => H+ + CDP + D-fructose-1,6-bisphosphate in the cytosol. CTP:D-fructose-6-phosphate 1-phosphotransferase (EC 2.7.1.11), encoded by NZ_JAMGSI010000001_1_273 or NZ_JAMGSI010000001_1_3.
- UTP + D-fructose-6-phosphate => H+ + UDP + D-fructose-1,6-bisphosphate in the cytosol. UTP:D-fructose-6-phosphate 1-phosphotransferase (EC 2.7.1.11), encoded by NZ_JAMGSI010000001_1_273 or NZ_JAMGSI010000001_1_3.
- ITP + D-fructose-6-phosphate => H+ + IDP + D-fructose-1,6-bisphosphate in the cytosol. ITP:D-fructose-6-phosphate 1-phosphotransferase (EC 2.7.1.11), encoded by NZ_JAMGSI010000001_1_273 or NZ_JAMGSI010000001_1_3.
- beta-D-Glucose 6-phosphate <=> D-fructose-6-phosphate in the cytosol. beta-D-Glucose 6-phosphate ketol-isomerase (EC 5.3.1.9), encoded by NZ_JAMGSI010000001_1_848.
- ATP + Sedoheptulose7-phosphate => H+ + ADP + Sedoheptulose 1,7-bisphosphate in the cytosol. ATP:Sedoheptulose 7-phosphate 1-phosphotransferase (EC 2.7.1.11), encoded by NZ_JAMGSI010000001_1_273 or NZ_JAMGSI010000001_1_3.
- CTP + Sedoheptulose7-phosphate => H+ + CDP + Sedoheptulose 1,7-bisphosphate in the cytosol. CTP:Sedoheptulose 7-phosphate 1-phosphotransferase (EC 2.7.1.11), encoded by NZ_JAMGSI010000001_1_273 or NZ_JAMGSI010000001_1_3.
- UTP + Sedoheptulose7-phosphate => H+ + UDP + Sedoheptulose 1,7-bisphosphate in the cytosol. UTP:Sedoheptulose 7-phosphate 1-phosphotransferase (EC 2.7.1.11), encoded by NZ_JAMGSI010000001_1_273 or NZ_JAMGSI010000001_1_3.
- ITP + Sedoheptulose7-phosphate => H+ + IDP + Sedoheptulose 1,7-bisphosphate in the cytosol. ITP:Sedoheptulose 7-phosphate 1-phosphotransferase (EC 2.7.1.11), encoded by NZ_JAMGSI010000001_1_273 or NZ_JAMGSI010000001_1_3.
- D-glucose-6-phosphate <=> beta-D-Glucose 6-phosphate in the cytosol. alpha-D-Glucose 6-phosphate ketol-isomerase (EC 5.3.1.9), encoded by NZ_JAMGSI010000001_1_848.
- ATP + D-Tagatose 6-phosphate => H+ + ADP + D-Tagatose 1,6-biphosphate in the cytosol. ATP:D-tagatose-6-phosphate 1-phosphotransferase (EC 2.7.1.11), encoded by NZ_JAMGSI010000001_1_273 or NZ_JAMGSI010000001_1_3.
- CTP + D-Tagatose 6-phosphate => H+ + CDP + D-Tagatose 1,6-biphosphate in the cytosol. CTP:D-Tagatose 6-phosphate 1-phosphotransferase (EC 2.7.1.11), encoded by NZ_JAMGSI010000001_1_273 or NZ_JAMGSI010000001_1_3.
- UTP + D-Tagatose 6-phosphate => H+ + UDP + D-Tagatose 1,6-biphosphate in the cytosol. UTP:D-Tagatose 6-phosphate 1-phosphotransferase (EC 2.7.1.11), encoded by NZ_JAMGSI010000001_1_273 or NZ_JAMGSI010000001_1_3.
- ITP + D-Tagatose 6-phosphate => H+ + IDP + D-Tagatose 1,6-biphosphate in the cytosol. ITP:D-Tagatose 6-phosphate 1-phosphotransferase (EC 2.7.1.11), encoded by NZ_JAMGSI010000001_1_273 or NZ_JAMGSI010000001_1_3.
- H+ [extracellular space] + D-Glucose [extracellular space] => H+ [cytosol] + D-Glucose [cytosol]. D-glucose transport in via proton symport, no gene assigned.
- 6-O-phosphonato-alpha-D-glucopyranose <=> 6-O-phosphonato-beta-D-fructofuranose in the cytosol. alpha-D-Glucose 6-phosphate ketol-isomerase (EC 5.3.1.9), encoded by NZ_JAMGSI010000001_1_848.
- CTP + 6-O-phosphonato-beta-D-fructofuranose => H+ + CDP + 1,6-di-O-phosphonato-beta-D-fructofuranose in the cytosol. CTP:D-fructose-6-phosphate 1-phosphotransferase (EC 2.7.1.11), encoded by NZ_JAMGSI010000001_1_273 or NZ_JAMGSI010000001_1_3.
- UTP + 6-O-phosphonato-beta-D-fructofuranose => H+ + UDP + 1,6-di-O-phosphonato-beta-D-fructofuranose in the cytosol. UTP:D-fructose-6-phosphate 1-phosphotransferase (EC 2.7.1.11), encoded by NZ_JAMGSI010000001_1_273 or NZ_JAMGSI010000001_1_3.
- ITP + 6-O-phosphonato-beta-D-fructofuranose => H+ + IDP + 1,6-di-O-phosphonato-beta-D-fructofuranose in the cytosol. ITP:D-fructose-6-phosphate 1-phosphotransferase (EC 2.7.1.11), encoded by NZ_JAMGSI010000001_1_273 or NZ_JAMGSI010000001_1_3.
- ATP + 6-O-phosphonato-beta-D-fructofuranose => H+ + ADP + 1,6-di-O-phosphonato-beta-D-fructofuranose in the cytosol. ATP:D-fructose-6-phosphate 1-phosphotransferase (EC 2.7.1.11), encoded by NZ_JAMGSI010000001_1_273 or NZ_JAMGSI010000001_1_3.

Genes: NZ_JAMGSI010000001_1_273, NZ_JAMGSI010000001_1_3, NZ_JAMGSI010000001_1_848, NZ_JAMGSI010000002_1_498, NZ_JAMGSI010000002_1_601

Subsystem: 1,3-propanediol biosynthesis (engineered)